ML_bin_5_pep (JianfengLiu1/Biohydrogen_GEMs_iMeta): Metabolite Repair
Organism: an organism or community that the file does not name
8 reactions and 1 gene.
The model file names no subsystems; reactions are grouped by the subsystem or pathway that their identifiers have in BiGG, VMH, KEGG or MetaCyc, so a group may be only a fragment of its pathway.

1. NADH hydratase (NADHHR)
   H2O + NADH => (R)-NADHX  (cytosol)
   Genes: ML_bin_5_GM001851 (can also be spontaneous)

2. NADHX epimerase (NADHXE)
   Adenosine 5'-(3-{5-[(2S)-5-carbamoyl-2-hydroxy-3,4-dihydropyridin-1-yl]-5-deoxy-?-D-ribofuranosyl} dihydrogen diphosphate) <=> (R)-NADHX  (cytosol)

3. NADH hydratase (NADHHS)
   H2O + NADH => Adenosine 5'-(3-{5-[(2S)-5-carbamoyl-2-hydroxy-3,4-dihydropyridin-1-yl]-5-deoxy-?-D-ribofuranosyl} dihydrogen diphosphate)  (cytosol)
   Genes: ML_bin_5_GM001851 (can also be spontaneous)

4. NADHX dehydratase (NADHXD)
   ADP + Adenosine 5'-(3-{5-[(2S)-5-carbamoyl-2-hydroxy-3,4-dihydropyridin-1-yl]-5-deoxy-?-D-ribofuranosyl} dihydrogen diphosphate) => AMP + H+ + NADH + Phosphate  (cytosol)

5. NADPH hydratase (NADPHHR)
   H2O + NADPH => (R)-NADPHX  (cytosol)
   Genes: ML_bin_5_GM001851 (can also be spontaneous)

6. NADPHX epimerase (NADPHXE)
   (R)-NADPHX <=> (S)-NADPHX  (cytosol)

7. NADPHX dehydratase (NADPHXD)
   ADP + (S)-NADPHX => AMP + H+ + NADPH + Phosphate  (cytosol)

8. NADPH hydratase (NADPHHS)
   H2O + NADPH => (S)-NADPHX  (cytosol)
   Genes: ML_bin_5_GM001851 (can also be spontaneous)